One subsystem of 585528.15 (emmamglass/bacterialvaginosis_interactions), a genome-scale metabolic model of Gardnerella vaginalis ATCC 14018 = JCM 11026: 20 reactions and 2 genes.
The model file names no subsystems; reactions are grouped by the subsystem or pathway that their identifiers have in BiGG, VMH, KEGG or MetaCyc, so a group may be only a fragment of its pathway.
The model names genes by KEGG entries, such as gvg:HMPREF0421_20841. These are probably homologs, not this organism's own genes.

1. Trichloroethanol:NAD+ oxidoreductase, EC 1.1.1.1
   Chloral hydrate + NADH + H+ <=> Trichloroethanol + H2O + NAD  (cytosol)
   Genes: gvg:HMPREF0421_20841

2. glutathione-S-transferase, EC 2.5.1.18
   2,3-Epoxyaflatoxin B1 + GSH <=> Aflatoxin B1exo-8,9-epoxide-GSH  (cytosol)
   Genes: abs:AZOBR_p1130155

3. 1,1-Dichloroethylene-Epoxide:Glutathione S-(Chloroepoxyethyl)Transferase [2-(S-Glutathionyl)Acetyl-Chloride-Forming], EC 2.5.1.18
   2,2-Dichlorooxirane + GSH <=> 2-(S-Glutathionyl)acetyl chloride + H+ + Cl-  (cytosol)
   Genes: abs:AZOBR_p1130155

4. Trichloroethene:Glutathione S-(1,2-Dichlorovinyl)Transferase, EC 2.5.1.18
   TCE + GSH <=> DCVG + H+ + Cl-  (cytosol)
   Genes: abs:AZOBR_p1130155

5. 2-(S-Glutathionyl)Acetyl-Chloride:Glutathione 2-(S-Glutathionyl)Acetyltransferase, EC 2.5.1.18
   GSH + 2-(S-Glutathionyl)acetyl chloride <=> 2-(S-Glutathionyl)acetyl glutathione + H+ + Cl-  (cytosol)
   Genes: abs:AZOBR_p1130155

6. Chloroacetyl-Chloride:Glutathione S-Chloroacetyltransferase, EC 2.5.1.18
   Chloroacetyl chloride + GSH <=> S-(2-Chloroacetyl)glutathione + H+ + Cl-  (cytosol)
   Genes: abs:AZOBR_p1130155

7. 1-Nitro-5-Hydroxy-6-Glutathionyl-5,6-Dihydronaphthalene Glutathione-Lyase (Epoxide-Forming), EC 2.5.1.18
   1-Nitronaphthalene-5,6-oxide + GSH <=> 1-Nitro-5-hydroxy-6-glutathionyl-5,6-dihydronaphthalene  (cytosol)
   Genes: abs:AZOBR_p1130155

8. 1-Nitro-7-Hydroxy-8-Glutathionyl-7,8-Dihydronaphthalene Glutathione-Lyase (Epoxide-Forming), EC 2.5.1.18
   1-Nitronaphthalene-7,8-oxide + GSH <=> 1-Nitro-7-hydroxy-8-glutathionyl-7,8-dihydronaphthalene  (cytosol)
   Genes: abs:AZOBR_p1130155

9. 2,3-Dihydro-2-S-Glutathionyl-3-Hydroxy Bromobenzene Glutathione-Lyase (Epoxide-Forming), EC 2.5.1.18
   Bromobenzene-2,3-oxide + GSH <=> 2,3-Dihydro-2-S-glutathionyl-3-hydroxy bromobenzene  (cytosol)
   Genes: abs:AZOBR_p1130155

10. 7,8-dihydro-7-hydroxy-8-S-glutathionyl-benzo[a]pyrene hydrolase, EC 2.5.1.18
   Benzo[a]pyrene-cis-7,8-dihydrodiol + GSH <=> 7,8-Dihydro-7-hydroxy-8-S-glutathionyl-benzo[a]pyrene + H2O  (cytosol)
   Genes: abs:AZOBR_p1130155

11. (1S)-Hydroxy-(2S)-Glutathionyl-1,2-Dihydronaphthalene Glutathione-Lyase (Epoxide-Forming), EC 2.5.1.18
   (1S,2R)-Naphthalene epoxide + GSH <=> (1S)-Hydroxy-(2S)-glutathionyl-1,2-dihydronaphthalene  (cytosol)
   Genes: abs:AZOBR_p1130155

12. S-(2,2-Dichloro-1-Hydroxy)Ethyl-Glutathione 2,2-Dichloroacetaldehyde-Lyase (Glutathione-Forming), EC 2.5.1.18
   2,2-Dichloroacetaldehyde + GSH <=> S-(2,2-Dichloro-1-hydroxy)ethyl glutathione  (cytosol)
   Genes: abs:AZOBR_p1130155

13. 4,5-Dihydro-4-Hydroxy-5-S-Glutathionyl-Benzo[A]Pyrene Glutathione-Lyase (Epoxide-Forming), EC 2.5.1.18
   Benzo[a]pyrene-4,5-oxide + GSH <=> 4,5-Dihydro-4-hydroxy-5-S-glutathionyl-benzo[a]pyrene  (cytosol)
   Genes: abs:AZOBR_p1130155

14. 2-Bromoacetaldehyde:Glutathione S-(Formylmethyl)Transferase, EC 2.5.1.18
   2-Bromoacetaldehyde + GSH <=> HBr + S-(Formylmethyl)glutathione + H+  (cytosol)
   Genes: abs:AZOBR_p1130155

15. 1,2-Dibromoethane:Glutathione Ethylenetransferase, EC 2.5.1.18
   1,2-Dibromoethane + GSH <=> Glutathione episulfonium ion + H+ + 2 HBr  (cytosol)
   Genes: abs:AZOBR_p1130155

16. (1R)-Glutathionyl-(2R)-Hydroxy-1,2-Dihydronaphthalene Glutathione-Lyase (Epoxide-Forming), EC 2.5.1.18
   GSH + (1S,2R)-Naphthalene epoxide <=> (1R)-Glutathionyl-(2R)-hydroxy-1,2-dihydronaphthalene  (cytosol)
   Genes: abs:AZOBR_p1130155

17. 3,4-Dihydro-3-Hydroxy-4-S-Glutathionyl Bromobenzene Glutathione-Lyase (Epoxide-Forming), EC 2.5.1.18
   Bromobenzene-3,4-oxide + GSH <=> 3,4-Dihydro-3-hydroxy-4-S-glutathionyl bromobenzene  (cytosol)
   Genes: abs:AZOBR_p1130155

18. 1-Nitro-5-Glutathionyl-6-Hydroxy-5,6-Dihydronaphthalene Glutathione-Lyase (Epoxide-Forming), EC 2.5.1.18
   GSH + 1-Nitronaphthalene-5,6-oxide <=> 1-Nitro-5-glutathionyl-6-hydroxy-5,6-dihydronaphthalene  (cytosol)
   Genes: abs:AZOBR_p1130155

19. (1R)-Hydroxy-(2R)-Glutathionyl-1,2-Dihydronaphthalene Glutathione-Lyase (Epoxide-Forming), EC 2.5.1.18
   (1R,2S)-Naphthalene epoxide + GSH <=> (1R)-Hydroxy-(2R)-glutathionyl-1,2-dihydronaphthalene  (cytosol)
   Genes: abs:AZOBR_p1130155

20. 1-Nitro-7-Glutathionyl-8-Hydroxy-7,8-Dihydronaphthalene Glutathione-Lyase (Epoxide-Forming), EC 2.5.1.18
   GSH + 1-Nitronaphthalene-7,8-oxide <=> 1-Nitro-7-glutathionyl-8-hydroxy-7,8-dihydronaphthalene  (cytosol)
   Genes: abs:AZOBR_p1130155

Subsystem: Metabolism of xenobiotics by cytochrome P450